Pathway: Nucleotide excision repair - Curtobacterium sp. C1
KEGG pathway curz03420
Organism: Curtobacterium sp. C1 (Prokaryotes > Bacteria > Actinomycetota > Curtobacterium)
Derived from the reference map by orthology, which does not show that the pathway is active here.
Only part of this genome's gene assignments is listed here.
Class: Genetic Information Processing > Replication and repair

## Genes
ligA (LQK89_04665): DNA ligase (NAD+) [K01972; EC 6.5.1.2]
polA (LQK89_08970): DNA polymerase I [K02335; EC 2.7.7.7]
LQK89_04510: ATP-dependent helicase [K03657; EC 5.6.2.4]
uvrB (LQK89_08950): excinuclease ABC subunit B [K03702]
uvrC (LQK89_08935): excinuclease ABC subunit C [K03703]
mfd (LQK89_03905): transcription-repair coupling factor (superfamily II helicase) [K03723; EC 5.6.2.4]
